Pathway: Lipoic acid metabolism - Kosakonia sp. CCTCC M2018092
KEGG pathway kot00785
Organism: Kosakonia sp. CCTCC M2018092 (Prokaryotes > Bacteria > Enterobacteria > Kosakonia)
Derived from the reference map by orthology, which does not show that the pathway is active here.
Class: Metabolism > Metabolism of cofactors and vitamins

Pyruvate oxidation, pyruvate => acetyl-CoA (module M00307, complete in this genome)
1) Pyruvate + Thiamin diphosphate => 2-(alpha-Hydroxyethyl)thiamine diphosphate. Pyruvate + Thiamin diphosphate <=> 2-(alpha-Hydroxyethyl)thiamine diphosphate + CO2 (R00014, EC 1.2.4.1). Catalysed by pyruvate dehydrogenase E1 component: aceE (EH164_18450).
2) 2-(alpha-Hydroxyethyl)thiamine diphosphate + Enzyme N6-(lipoyl)lysine <=> [Dihydrolipoyllysine-residue acetyltransferase] S-acetyldihydrolipoyllysine + Thiamin diphosphate (R03270, EC 1.2.4.1). Catalysed by pyruvate dehydrogenase E1 component: aceE.
3) [Dihydrolipoyllysine-residue acetyltransferase] S-acetyldihydrolipoyllysine => Acetyl-CoA + Enzyme N6-(dihydrolipoyl)lysine. Acetyl-CoA + Enzyme N6-(dihydrolipoyl)lysine <=> CoA + [Dihydrolipoyllysine-residue acetyltransferase] S-acetyldihydrolipoyllysine (R02569, EC 2.3.1.12). Catalysed by pyruvate dehydrogenase E2 component (dihydrolipoyllysine-residue acetyltransferase): EH164_16870, EH164_18445.
  Alternative to steps 1-3: Pyruvate => Acetyl-CoA. Pyruvate + CoA + NAD+ <=> Acetyl-CoA + CO2 + NADH + H+ (R00209, EC 1.2.1.104). Catalysed by pyruvate dehydrogenase E1 component: aceE; dihydrolipoyl dehydrogenase: lpdA (EH164_16865), lpdA (EH164_18440); pyruvate dehydrogenase E2 component (dihydrolipoyllysine-residue acetyltransferase): EH164_16870, EH164_18445. Alternatively: 2 Reduced ferredoxin + Acetyl-CoA + CO2 + 2 H+ <=> 2 Oxidized ferredoxin + Pyruvate + CoA (R01196, EC 1.2.7.1). Catalysed by pyruvate-ferredoxin/flavodoxin oxidoreductase: nifJ (EH164_11135). Alternatively: Pyruvate + CoA + Oxidized flavodoxin <=> Acetyl-CoA + CO2 + Reduced flavodoxin (R10866, EC 1.2.8.1). Catalysed by pyruvate-ferredoxin/flavodoxin oxidoreductase: nifJ.
4) Enzyme N6-(dihydrolipoyl)lysine <=> Enzyme N6-(lipoyl)lysine. Enzyme N6-(dihydrolipoyl)lysine + NAD+ <=> Enzyme N6-(lipoyl)lysine + NADH + H+ (R07618, EC 1.8.1.4). Catalysed by dihydrolipoyl dehydrogenase: lpdA.

Lipoic acid biosynthesis, plants and bacteria, octanoyl-ACP => dihydrolipoyl-E2/H (module M00881, complete in this genome)
1) Octanoyl-[acp] => [Lipoyl-carrier protein E2]-N6-octanoyl-L-lysine. Octanoyl-[acp] + Lipoyl-carrier protein E2 <=> [Lipoyl-carrier protein E2]-N6-octanoyl-L-lysine + Acyl-carrier protein (R12427, EC 2.3.1.181). Catalysed by lipoyl(octanoyl) transferase: lipB (EH164_16030).
2) [Lipoyl-carrier protein E2]-N6-octanoyl-L-lysine => Enzyme N6-(dihydrolipoyl)lysine. [Lipoyl-carrier protein E2]-N6-octanoyl-L-lysine + [Fe-S] cluster scaffold protein carrying a [4Fe-4S]2+ cluster + 2 S-Adenosyl-L-methionine + 2 Reduced [2Fe-2S] ferredoxin + 8 H+ <=> Enzyme N6-(dihydrolipoyl)lysine + [Fe-S] cluster scaffold protein + 2 Hydrogen sulfide + 4 Fe2+ + 2 L-Methionine + 2 5'-Deoxyadenosine + 2 Oxidized [2Fe-2S] ferredoxin (R12423, EC 2.8.1.8). Catalysed by lipoyl synthase: lipA (EH164_16040).
3) From the substrate of step 1: Octanoyl-[acp] => [Glycine cleavage system H]-N6-octanoyl-L-lysine. Octanoyl-[acp] + Glycine cleavage system H <=> [Glycine cleavage system H]-N6-octanoyl-L-lysine + Acyl-carrier protein (R12428, EC 2.3.1.181). Catalysed by lipoyl(octanoyl) transferase: lipB.
4) [Glycine cleavage system H]-N6-octanoyl-L-lysine => Dihydrolipoylprotein. [Glycine cleavage system H]-N6-octanoyl-L-lysine + [Fe-S] cluster scaffold protein carrying a [4Fe-4S]2+ cluster + 2 S-Adenosyl-L-methionine + 2 Reduced [2Fe-2S] ferredoxin + 8 H+ <=> Dihydrolipoylprotein + [Fe-S] cluster scaffold protein + 2 Hydrogen sulfide + 4 Fe2+ + 2 L-Methionine + 2 5'-Deoxyadenosine + 2 Oxidized [2Fe-2S] ferredoxin (R12424, EC 2.8.1.8). Catalysed by lipoyl synthase: lipA.

Glycine cleavage system (module M00621, complete in this genome)
1) Glycine + Lipoylprotein <=> [Protein]-S8-aminomethyldihydrolipoyllysine + CO2 (R03425, EC 1.4.4.2). Catalysed by glycine cleavage system P protein (glycine dehydrogenase): EH164_03645.
2) [Protein]-S8-aminomethyldihydrolipoyllysine + Tetrahydrofolate <=> Dihydrolipoylprotein + 5,10-Methylenetetrahydrofolate + Ammonia (R04125, EC 2.1.2.10). Catalysed by glycine cleavage system T protein (aminomethyltransferase): gcvT (EH164_03635).
3) Dihydrolipoylprotein <=> Lipoylprotein. Dihydrolipoylprotein + NAD+ <=> Lipoylprotein + NADH + H+ (R03815, EC 1.8.1.4). Catalysed by dihydrolipoyl dehydrogenase: lpdA.
4) From the substrate of step 2: Glycine + Tetrahydrofolate => Ammonia + 5,10-Methylenetetrahydrofolate. Glycine + Tetrahydrofolate + NAD+ <=> 5,10-Methylenetetrahydrofolate + Ammonia + CO2 + NADH + H+ (R01221, EC 1.4.1.27). Catalysed by glycine cleavage system P protein (glycine dehydrogenase): EH164_03645; dihydrolipoyl dehydrogenase: lpdA; glycine cleavage system T protein (aminomethyltransferase): gcvT; glycine cleavage system H protein: gcvH (EH164_03640).

Further reactions
  2-Oxoglutarate + Thiamin diphosphate => 3-Carboxy-1-hydroxypropyl-ThPP. 2-Oxoglutarate + Thiamin diphosphate <=> 3-Carboxy-1-hydroxypropyl-ThPP + CO2 (R00621, EC 1.2.4.2). Catalysed by 2-oxoglutarate dehydrogenase E1 component: sucA (EH164_15675).
  3-Carboxy-1-hydroxypropyl-ThPP + Enzyme N6-(lipoyl)lysine <=> [Dihydrolipoyllysine-residue succinyltransferase] S-succinyldihydrolipoyllysine + Thiamin diphosphate (R03316, EC 1.2.4.2). Catalysed by 2-oxoglutarate dehydrogenase E1 component: sucA.
  [Dihydrolipoyllysine-residue succinyltransferase] S-glutaryldihydrolipoyllysine => Enzyme N6-(dihydrolipoyl)lysine + Glutaryl-CoA. Glutaryl-CoA + Enzyme N6-(dihydrolipoyl)lysine <=> CoA + [Dihydrolipoyllysine-residue succinyltransferase] S-glutaryldihydrolipoyllysine (R02571, EC 2.3.1.61). Catalysed by 2-oxoglutarate dehydrogenase E2 component (dihydrolipoamide succinyltransferase): odhB (EH164_15670).
  [Dihydrolipoyllysine-residue succinyltransferase] S-succinyldihydrolipoyllysine => Succinyl-CoA + Enzyme N6-(dihydrolipoyl)lysine. Succinyl-CoA + Enzyme N6-(dihydrolipoyl)lysine <=> CoA + [Dihydrolipoyllysine-residue succinyltransferase] S-succinyldihydrolipoyllysine (R02570, EC 2.3.1.61). Catalysed by 2-oxoglutarate dehydrogenase E2 component (dihydrolipoamide succinyltransferase): odhB.
  (R)-Lipoate => Lipoyl-AMP. ATP + (R)-Lipoate <=> Diphosphate + Lipoyl-AMP (R07770, EC 6.3.1.20). Catalysed by lipoate---protein ligase: lplA (EH164_19010).
  Octanoic acid => [Lipoyl-carrier protein E2]-N6-octanoyl-L-lysine. ATP + Octanoic acid + Lipoyl-carrier protein E2 <=> [Lipoyl-carrier protein E2]-N6-octanoyl-L-lysine + AMP + Diphosphate (R12429, EC 6.3.1.20). Catalysed by lipoate---protein ligase: lplA.
  (R)-Lipoate => Lipoylprotein. ATP + (R)-Lipoate + Glycine cleavage system H <=> Lipoylprotein + AMP + Diphosphate (R12433, EC 6.3.1.20). Catalysed by lipoate---protein ligase: lplA.
  Dihydrolipoate => Dihydrolipoyl-AMP. ATP + Dihydrolipoate <=> Dihydrolipoyl-AMP + Diphosphate (R12434). Catalysed by lipoate---protein ligase: lplA.
  (R)-Lipoate => Enzyme N6-(lipoyl)lysine. ATP + (R)-Lipoate + Lipoyl-carrier protein E2 <=> Enzyme N6-(lipoyl)lysine + AMP + Diphosphate (R12449, EC 6.3.1.20). Catalysed by lipoate---protein ligase: lplA.

Modules complete in this genome
  Glycine cleavage system (M00621)
  Pyruvate oxidation, pyruvate => acetyl-CoA (M00307)
  Lipoic acid biosynthesis, plants and bacteria, octanoyl-ACP => dihydrolipoyl-E2/H (M00881)
